A KEGG organism pathway
Organism: Lactobacillus helveticus KLDS1.8701 (Prokaryotes > Bacteria > Bacilli > Lactobacillus)
Projected from a reference pathway through KEGG orthologs, so not all of it need apply to this organism.

Genes
- HUO_06535: excinuclease ABC subunit A [K03701]
- HUO_08615: excinuclease ABC subunit A [K03701]
- HUO_08620: excinuclease ABC subunit B [K03702]
- HUO_07000: excinuclease ABC subunit C [K03703]
- HUO_09370: ATP-dependent DNA helicase PcrA [K03657; EC 5.6.2.4]
- HUO_09960: ATP-dependent DNA helicase [K03657; EC 5.6.2.4]
- HUO_04020: DNA polymerase I [K02335; EC 2.7.7.7]
- HUO_09365: DNA ligase [K01972; EC 6.5.1.2]

The pathway described above: Nucleotide excision repair - Lactobacillus helveticus KLDS1.8701
KEGG pathway lhd03420
Class: Genetic Information Processing > Replication and repair
